Path2Models BMID000000142824: Valine, leucine and isoleucine degradation
Organism: Neisseria meningitidis serogroup B (strain M01-240149)
10 reactions and 10 genes.
The model assigns no subsystems; reactions are grouped by the KEGG pathway of their KEGG reaction, so a group may be only a fragment of its pathway. Arrows are two-way because the pipeline did not curate directions.

- H2O + L-isoleucine zwitterion + dioxygen ⇌ NH4(+) + hydrogen peroxide + (S)-3-methyl-2-oxovalerate in the intracellular. L-Isoleucine:oxygen oxidoreductase (deaminating) (EC 1.4.3.2), encoded by NMBM01240149_1747.
- 2-oxoglutarate + L-isoleucine zwitterion ⇌ (S)-3-methyl-2-oxovalerate + L-glutamate in the intracellular. L-Isoleucine:2-oxoglutarate aminotransferase (EC 2.6.1.42, 2.6.1.67), encoded by NMBM01240149_1747.
- 2 H(+) + (S)-3-methyl-2-oxovalerate + Thiamine diphosphate ⇌ CO(2) + 2-Methyl-1-hydroxybutyl-TPP in the intracellular. R07603 (EC 1.2.4.4), encoded by NMBM01240149_0811 or NMBM01240149_1132 or NMBM01240149_1141.
- H(+) + [Dihydrolipoyllysine-residue (2-methylpropanoyl)transferase] S-(2-methylbutanoyl)dihydrolipoyllysine + Thiamine diphosphate ⇌ 2-Methyl-1-hydroxybutyl-TPP + Enzyme N6-(lipoyl)lysine in the intracellular. R07604 (EC 1.2.4.4), encoded by NMBM01240149_0811 or NMBM01240149_1132 or NMBM01240149_1141.
- H(+) + NADH(2-) + Enzyme N6-(lipoyl)lysine ⇌ dihydrolipoylprotein + NAD(+) in the intracellular. enzyme N6-(dihydrolipoyl)lysine:NAD+ oxidoreductase (EC 1.8.1.4), encoded by NMBM01240149_0811 or NMBM01240149_1132 or NMBM01240149_1141 or NMBM01240149_1133 or NMBM01240149_1134 or NMBM01240149_0813 or NMBM01240149_0814.
- dihydrolipoylprotein + 2-methylbutanoyl-CoA ⇌ CoA + [Dihydrolipoyllysine-residue (2-methylpropanoyl)transferase] S-(2-methylbutanoyl)dihydrolipoyllysine in the intracellular. (S)-2-methylbutanoyl-CoA:enzyme N6-(dihydrolipoyl)lysine S-(2-methylbutanoyl)transferase (EC 2.3.1.168), encoded by NMBM01240149_0811 or NMBM01240149_1132 or NMBM01240149_1141.
- H(+) + NADH(2-) + NH4(+) + 4-methyl-2-oxopentanoate ⇌ L-leucine zwitterion + H2O + NAD(+) in the intracellular. L-leucine:NAD+ oxidoreductase (deaminating) (EC 1.4.1.9), encoded by NMBM01240149_1747.
- 4-methyl-2-oxopentanoate + L-glutamate ⇌ L-leucine zwitterion + 2-oxoglutarate in the intracellular. L-Leucine:2-oxoglutarate aminotransferase (EC 2.6.1.42, 2.6.1.6, 2.6.1.67), encoded by NMBM01240149_1747.
- 3-methyl-2-oxobutanoate + L-glutamate ⇌ L-valine zwitterion + 2-oxoglutarate in the intracellular. L-Valine:2-oxoglutarate aminotransferase (EC 2.6.1.42, 2.6.1.6), encoded by NMBM01240149_1747 or NMBM01240149_0363 or NMBM01240149_0693.
- H(+) + NADH(2-) + NH4(+) + 3-methyl-2-oxobutanoate ⇌ L-valine zwitterion + H2O + NAD(+) in the intracellular. L-Valine:NAD+ oxidoreductase(deaminating) (EC 1.4.1.23, 1.4.1.9), encoded by NMBM01240149_0363 or NMBM01240149_0693 or NMBM01240149_1747.

Genes: NMBM01240149_0811, NMBM01240149_1132, NMBM01240149_1141, NMBM01240149_1133, NMBM01240149_1134, NMBM01240149_0813, NMBM01240149_0814, NMBM01240149_1747, NMBM01240149_0363, NMBM01240149_0693